One subsystem of C2M11 (sirno/niche_expansion_data), a genome-scale metabolic model of an organism or community that the file does not name: 16 reactions and 16 genes.
The model file names no subsystems; reactions are grouped by the subsystem or pathway that their identifiers have in BiGG, VMH, KEGG or MetaCyc, so a group may be only a fragment of its pathway.

- Allantoate + H2O <=> (-)-Ureidoglycolate + Urea in the cytosol. Allantoate amidinohydrolase  reversible (EC 3.5.3.4), encoded by SEED_fig_6666666_304725_peg_1567.
- ATP + Alpha-D-Ribose 5-phosphate <=> AMP + H+ + 5-Phospho-alpha-D-ribose 1-diphosphate in the cytosol. Phosphoribosylpyrophosphate synthetase (EC 2.7.6.1), encoded by SEED_fig_6666666_304725_peg_2970.
- ATP + 5-Phospho-alpha-D-ribose 1-diphosphate => Diphosphate + 1-(5-Phosphoribosyl)-ATP in the cytosol. ATP phosphoribosyltransferase (EC 2.4.2.17), encoded by SEED_fig_6666666_304725_peg_2014.
- H2O + 1-(5-Phosphoribosyl)-ATP => H+ + Diphosphate + 1-(5-Phosphoribosyl)-AMP in the cytosol. Phosphoribosyl-ATP pyrophosphatase (EC 3.6.1.31), encoded by SEED_fig_6666666_304725_peg_2007.
- H2O + 1-(5-Phosphoribosyl)-AMP => 1-(5-Phosphoribosyl)-5-[(5-phosphoribosylamino)methylideneamino]imidazole-4-carboxamide in the cytosol. Phosphoribosyl-AMP cyclohydrolase (EC 3.5.4.19), encoded by SEED_fig_6666666_304725_peg_2007.
- 1-(5-Phosphoribosyl)-5-[(5-phosphoribosylamino)methylideneamino]imidazole-4-carboxamide <=> 5-[(5-phospho-1-deoxyribulos-1-ylamino)methylideneamino]-1-(5-phosphoribosyl)imidazole-4-carboxamide in the cytosol. 1-(5-phosphoribosyl)-5-[(5-phosphoribosylamino)methylideneamino)imidazole-4-carboxamide isomerase (EC 5.3.1.16), encoded by SEED_fig_6666666_304725_peg_2009 or SEED_fig_6666666_304725_peg_3004.
- L-Glutamine + 5-[(5-phospho-1-deoxyribulos-1-ylamino)methylideneamino]-1-(5-phosphoribosyl)imidazole-4-carboxamide => 5-Amino-1-(5-Phospho-D-ribosyl)imidazole-4-carboxamide + D-erythro-1-(Imidazol-4-yl)glycerol 3-phosphate + L-Glutamate + H+ in the cytosol. Imidazole-glycerol-3-phosphate synthase (EC 4.1.3.-), encoded by SEED_fig_6666666_304725_peg_2008 and SEED_fig_6666666_304725_peg_2010.
- D-erythro-1-(Imidazol-4-yl)glycerol 3-phosphate => H2O + 3-(Imidazol-4-yl)-2-oxopropyl phosphate in the cytosol. Imidazoleglycerol-phosphate dehydratase (EC 4.2.1.19), encoded by SEED_fig_6666666_304725_peg_2011.
- L-Glutamate + 3-(Imidazol-4-yl)-2-oxopropyl phosphate => 2-Oxoglutarate + L-Histidinol phosphate in the cytosol. Histidinol-phosphate transaminase (EC 2.6.1.9), encoded by SEED_fig_6666666_304725_peg_2012.
- H2O + L-Histidinol phosphate => L-Histidinol + Phosphate in the cytosol. Histidinol-phosphatase (EC 3.1.3.15), encoded by SEED_fig_6666666_304725_peg_2011.
- H2O + L-Histidinol + 2 NAD+ => 3 H+ + L-Histidine + 2 NADH in the cytosol. Histidinol dehydrogenase (EC 1.1.1.23), encoded by SEED_fig_6666666_304725_peg_2013.
- L-Histidine => Ammonium + Urocanate in the cytosol. Histidase r (EC 4.3.1.3), encoded by SEED_fig_6666666_304725_peg_3097.
- H2O + Urocanate => 4-Imidazolone-5-propanoate in the cytosol. Urocanase (EC 4.2.1.49), encoded by SEED_fig_6666666_304725_peg_3098.
- H2O + 4-Imidazolone-5-propanoate => H+ + N-Formimidoyl-L-glutamate in the cytosol. Imidazolonepropionase (EC 3.5.2.7), encoded by SEED_fig_6666666_304725_peg_3100.
- 2 H+ + H2O + N-Formimidoyl-L-glutamate => Ammonia + N-Formyl-L-glutamate in the cytosol. FORGLUIH (EC 3.5.3.13), encoded by SEED_fig_6666666_304725_peg_2938.
- H2O + N-Formyl-L-glutamate => Formate + L-Glutamate + 2 H+ in the cytosol. N-Formyl-L-glutamate amidohydrolase (EC 3.5.1.68), encoded by SEED_fig_6666666_304725_peg_2937.

Subsystem: Histidine metabolism